Pseudomonas_SEED_model (YongNie-PKU/GSMM-models): Porphyrin and chlorophyll metabolism
Organism: an organism or community that the file does not name
29 reactions and 23 genes.
The model file names no subsystems; reactions are grouped by the subsystem or pathway that their identifiers have in BiGG, VMH, KEGG or MetaCyc, so a group may be only a fragment of its pathway.

- 4 H+ + UroporphyrinogenI <-> 4 CO2 + CoproporphyrinogenI in the cytosol_0. Uroporphyrinogen I carboxy-lyase (EC 4.1.1.37), encoded by QKJ38166.1.
- 2 5-Aminolevulinate -> 2 H2O + H+ + Porphobilinogen in the cytosol_0. 5 aminolevulinate hydro lyase adding 5 aminolevulinate and cyclizing porphobilinogen forming (EC 4.2.1.24), encoded by QKJ35339.1 or QKJ38318.1.
- H2O + 4 Porphobilinogen -> 4 NH3 + Hydroxymethylbilane in the cytosol_0. porphobilinogen 4 2 carboxyethyl 3 carboxymethylpyrrol 2 ylmethyltransferase hydrolysing (EC 2.5.1.61, 4.3.1.8), encoded by QKJ38338.1.
- Hydroxymethylbilane <-> H2O + UroporphyrinogenIII in the cytosol_0. Hydroxymethylbilane hydro-lyase(cyclizing) (EC 4.2.1.75), encoded by QKJ35636.1.
- 4 H+ + UroporphyrinogenIII <-> 4 CO2 + CoproporphyrinogenIII in the cytosol_0. Uroporphyrinogen-III carboxy-lyase (EC 4.1.1.37), encoded by QKJ38166.1.
- 2 S-Adenosyl-L-methionine + CoproporphyrinogenIII <-> 2 CO2 + 2 L-Methionine + ProtoporphyrinogenIX + 2 5'-Deoxyadenosine in the cytosol_0. coproporphyrinogen III S adenosyl L methionine oxidoreductasedecarboxylating (EC 1.3.98.3, 1.3.99.22), encoded by QKJ35861.1 or QKJ36785.1 or QKJ35860.1.
- O2 + 2 H+ + CoproporphyrinogenIII <-> 2 H2O + 2 CO2 + ProtoporphyrinogenIX in the cytosol_0. Coproporphyrinogen:oxygen oxidoreductase(decarboxylating) (EC 1.3.3.3), encoded by QKJ33452.1.
- H+ + L-Threonine phosphate -> CO2 + (R)-1-Aminopropan-2-yl phosphate in the cytosol_0. L-threonine-O-3-phosphate carboxy-lyase (EC 4.1.1.81), encoded by QKJ34811.1.
- ATP + (R)-1-Aminopropan-2-yl phosphate + Adenosylcobyric acid <-> ADP + Phosphate + H+ + Adenosyl cobinamide phosphate in the cytosol_0. adenosylcobyric acid:(R)-1-aminopropan-2-yl phosphate ligase (EC 6.3.1.10), encoded by QKJ34810.1.
- ATP + Adenosyl cobinamide <-> ADP + H+ + Adenosyl cobinamide phosphate in the cytosol_0. Adenosyl cobinamide kinase (EC 2.7.1.156), encoded by QKJ34813.1.
- GTP + Adenosyl cobinamide phosphate <-> PPi + H+ + Adenosylcobinamide-GDP in the cytosol_0. Adenosyl cobinamide phosphate guanyltransferase (EC 2.7.7.62), encoded by QKJ34813.1.
- alpha-Ribazole + Adenosylcobinamide-GDP <-> H+ + GMP + Calomide in the cytosol_0. Adenosylcobalamin 5'-phosphate synthase (EC 2.7.8.26), encoded by QKJ34816.1.
- GTP + Adenosyl cobinamide <-> GDP + H+ + Adenosyl cobinamide phosphate in the cytosol_0. rxn04413 (EC 2.7.1.156), encoded by QKJ34813.1.
- 2 H+ + Cobalt-precorrin 8 <-> Cobyrinate in the cytosol_0. precorrin-8X methylmutase (EC 5.4.1.2, 5.4.99.60), encoded by QKJ36015.1 or QKJ33315.1.
- FMNH2 + 2 Cob(II)yrinate diamide <-> FMN + 3 H+ + 2 Cob(I)yrinate diamide in the cytosol_0. cob(II)yrinic acid-a,c-diamide:FMN oxidoreductase (EC 1.16.8.1), encoded by QKJ34809.1.
- ATP + H+ + Cob(I)yrinate diamide <-> Triphosphate + Adenosyl cobyrinate diamide in the cytosol_0. ATP:cob(I)yrinic acid-a,c-diamide Cobeta-adenosyltransferase (EC 2.5.1.17), encoded by QKJ34807.1.
- ATP + H+ + Cobinamide <-> Triphosphate + Adenosyl cobinamide in the cytosol_0. ATP:cobinamide Cobeta-adenosyltransferase (EC 2.5.1.17), encoded by QKJ34807.1.
- ATP + 1-Aminopropan-2-ol + Adenosylcobyric acid <-> ADP + Phosphate + H+ + Adenosyl cobinamide in the cytosol_0. adenosylcobyric acid:(R)-1-aminopropan-2-ol ligase (ADP-forming) (EC 6.3.1.10), encoded by QKJ34810.1.
- 4 H2O + 4 ATP + 4 L-Glutamine + Adenosyl cobyrinate diamide <-> 4 ADP + 4 Phosphate + 4 L-Glutamate + 4 H+ + Adenosylcobyric acid in the cytosol_0. adenosylcobyric acid synthase (glutamine-hydrolysing) (EC 6.3.5.10), encoded by QKJ34812.1.
- ATP + L-Glutamate + tRNA-Glu -> PPi + AMP + H+ + L-Glutamyl-tRNA-Glu in the cytosol_0. L-Glutamate:tRNA(Glu) ligase (AMP-forming) (EC 6.1.1.17, 6.1.1.24), encoded by QKJ35172.1.
- NADPH + H+ + L-Glutamyl-tRNA-Glu <-> NADP + L-Glutamate1-semialdehyde + tRNA-Glu in the cytosol_0. L glutamate semialdehyde NADP plus oxidoreductaseL glutamyl tRNAGlu forming (EC 1.2.1.70), encoded by QKJ37739.1.
- Nicotinate ribonucleotide + Dimethylbenzimidazole <-> H+ + Niacin + alpha-Ribazole 5'-phosphate in the cytosol_0. Nicotinate nucleotide dimethylbenzimidazole phospho D ribosyltransferase (EC 2.4.2.21), encoded by QKJ34814.1.
- H2O + alpha-Ribazole 5'-phosphate -> Phosphate + alpha-Ribazole in the cytosol_0. alpha-ribazole 5-phosphate phosphatase (EC 3.1.3.73), encoded by QKJ34815.1.
- 3 H+ + Precorrin 8 <-> Hydrogenobyrinate in the cytosol_0. Precorrin 8X 11,12-methylmutase (EC 5.4.1.2, 5.4.99.61), encoded by QKJ36015.1 or QKJ33315.1.
- Precorrin 2 + NAD -> 2 H+ + NADH + Sirohydrochlorin in the cytosol_0. S-Adenosyl-L-methionine:uroporphyrin-III C-methyltransferase (EC 1.3.1.76), encoded by unknown gene.
- Sirohydrochlorin + Fe2+ -> Siroheme + 2 H+ in the cytosol_0. S-Adenosyl-L-methionine:uroporphyrin-III C-methyltransferase (EC 4.99.1.4), encoded by unknown gene.
- 2 H2O + 4 fe3 -> 4 H+ + 4 Fe2+ + O2 in the cytosol_0. Fe(II):oxygen oxidoreductase (EC 1.16.3.1), encoded by unknown gene.
- Protoporphyrin + Fe2+ <-> Heme + 2 H+ in the cytosol_0. protoheme ferro lyase protoporphyrin forming (EC 4.99.1.1), encoded by QKJ37726.1.
- 6 H2O + 2 Protoporphyrin -> 2 ProtoporphyrinogenIX + 3 O2 in the cytosol_0. Protoporphyrinogen-IX:oxygen oxidoreductase (EC 1.3.3.4), encoded by unknown gene.

Genes: QKJ38166.1, QKJ34810.1, QKJ38338.1, QKJ35636.1, QKJ34807.1, QKJ35172.1, QKJ35339.1, QKJ38318.1, QKJ34811.1, QKJ34813.1, QKJ34812.1, QKJ36015.1, QKJ33315.1, QKJ35861.1, QKJ36785.1, QKJ35860.1, QKJ34809.1, QKJ34815.1, QKJ33452.1, QKJ34816.1, QKJ34814.1, QKJ37739.1, QKJ37726.1